A KEGG organism pathway
Organism: Bradyrhizobium canariense (Prokaryotes > Bacteria > Alphaproteobacteria > Bradyrhizobium) (part 6 of 10)
Projected from a reference pathway through KEGG orthologs, so not all of it need apply to this organism.

## Reaction sequence 84 (genes listed for only part of it)
3. 4-Imidazolone-5-propanoate <=> N-Formimino-L-glutamate. 4-Imidazolone-5-propanoate + H2O <=> N-Formimino-L-glutamate (R02288, EC 3.5.2.7). Catalysed by imidazolonepropionase: hutI (BcanWSM471_27690).
4. N-Formimino-L-glutamate <=> N-Formyl-L-glutamate. N-Formimino-L-glutamate + H2O <=> N-Formyl-L-glutamate + Ammonia (R02286, EC 3.5.3.13). Catalysed by formimidoylglutamate deiminase: BcanWSM471_27695.
5. N-Formyl-L-glutamate <=> L-Glutamate. Reaction R00525. No gene is listed for this step.

## Reaction sequence 85 (genes listed for only part of it)
1. Pimeloyl-[acyl-carrier protein] <=> 8-Amino-7-oxononanoate. Pimeloyl-[acyl-carrier protein] + L-Alanine <=> 8-Amino-7-oxononanoate + Acyl-carrier protein + CO2 (R10124, EC 2.3.1.47). Catalysed by 8-amino-7-oxononanoate synthase: BcanWSM471_08755.
2. New starting compound: Pimeloyl-CoA <=> 8-Amino-7-oxononanoate. Pimeloyl-CoA + L-Alanine <=> 8-Amino-7-oxononanoate + CoA + CO2 (R03210, EC 2.3.1.47). Catalysed by 8-amino-7-oxononanoate synthase: BcanWSM471_08755.
3. 8-Amino-7-oxononanoate <=> 7,8-Diaminononanoate. S-Adenosyl-L-methionine + 8-Amino-7-oxononanoate <=> S-Adenosyl-4-methylthio-2-oxobutanoate + 7,8-Diaminononanoate (R03231, EC 2.6.1.62). Catalysed by adenosylmethionine---8-amino-7-oxononanoate aminotransferase: BcanWSM471_08765.
4. 7,8-Diaminononanoate <=> Dethiobiotin. Reaction R03182. No gene is listed for this step.
5. Dethiobiotin <=> Biotin. Dethiobiotin + Sulfur donor + 2 S-Adenosyl-L-methionine + 2 e- + 2 H+ <=> Biotin + 2 L-Methionine + 2 5'-Deoxyadenosine (R01078, EC 2.8.1.6). Catalysed by biotin synthase: bioB (BcanWSM471_08335), bioB (BcanWSM471_08745).

## Reaction sequence 86 (genes listed for only part of it)
1. Acetyl-CoA <=> Acetoacetyl-CoA. Reaction R00238 (BcanWSM471_02770, BcanWSM471_04975, BcanWSM471_05835, BcanWSM471_08270, BcanWSM471_11185, BcanWSM471_13975, BcanWSM471_16980, BcanWSM471_17120, BcanWSM471_22845, BcanWSM471_23615, BcanWSM471_27385, BcanWSM471_32425, BcanWSM471_33900), as in step 28 of reaction sequence 2.
2. Acetoacetyl-CoA + Acetyl-CoA <=> (S)-3-Hydroxy-3-methylglutaryl-CoA. Reaction R01978. No gene is listed for this step.
3. (S)-3-Hydroxy-3-methylglutaryl-CoA <=> Acetoacetate + Acetyl-CoA. Reaction R01360 (BcanWSM471_00900, BcanWSM471_19840), as in step 8 of reaction sequence 73.
4. Acetoacetate <=> (R)-3-Hydroxybutanoate. (R)-3-Hydroxybutanoate + NAD+ <=> Acetoacetate + NADH + H+ (R01361, EC 1.1.1.30). Catalysed by 3-hydroxybutyrate dehydrogenase: BcanWSM471_02605, BcanWSM471_06235, BcanWSM471_13250.
5. From the product of step 3: Acetoacetate <=> Acetone. Acetoacetate <=> Acetone + CO2 (R01366, EC 4.1.1.4). Catalysed by acetoacetate decarboxylase: BcanWSM471_02610, BcanWSM471_17100.

## Reaction sequence 87
1. L-Ornithine <=> L-Glutamate 5-semialdehyde. L-Ornithine + 2-Oxoglutarate <=> L-Glutamate 5-semialdehyde + L-Glutamate (R00667, EC 2.6.1.13). Catalysed by ornithine--oxo-acid transaminase: hpnO (BcanWSM471_14335).
2. L-Glutamate 5-semialdehyde <=> (S)-1-Pyrroline-5-carboxylate. L-Glutamate 5-semialdehyde <=> (S)-1-Pyrroline-5-carboxylate + H2O (R03314). Non-enzymatic.
3. (S)-1-Pyrroline-5-carboxylate <=> L-Proline. L-Proline + NAD+ <=> (S)-1-Pyrroline-5-carboxylate + NADH + H+ (R01248, EC 1.5.1.2). Catalysed by pyrroline-5-carboxylate reductase: proC. Alternatively: Reaction R01251 (proC), as in step 4 of reaction sequence 40.
4. L-Proline <=> (S)-1-Pyrroline-5-carboxylate. Reaction R01253 (putA), as in step 1 of reaction sequence 53.

## Reaction sequence 88 (genes listed for only part of it)
1. L-Glutamate <=> 4-Aminobutanoate. Reaction R00261. No gene is listed for this step.
2. 4-Aminobutanoate <=> Succinate semialdehyde. 4-Aminobutanoate + Pyruvate <=> Succinate semialdehyde + L-Alanine (R10178, EC 2.6.1.96). Catalysed by 4-aminobutyrate---pyruvate transaminase: BcanWSM471_17980.
3. Succinate semialdehyde <=> Succinate. Succinate semialdehyde + NAD+ + H2O <=> Succinate + NADH + H+ (R00713, EC 1.2.1.16). Catalysed by succinate-semialdehyde dehydrogenase / glutarate-semialdehyde dehydrogenase: BcanWSM471_00325, BcanWSM471_24920. Alternatively: Succinate semialdehyde + NADP+ + H2O <=> Succinate + NADPH + H+ (R00714, EC 1.2.1.16, 1.2.1.79). Catalysed by succinate-semialdehyde dehydrogenase / glutarate-semialdehyde dehydrogenase: BcanWSM471_00325, BcanWSM471_24920.

## Reaction sequence 89
1. Dimethylallyl diphosphate + Isopentenyl diphosphate <=> Geranyl diphosphate. Dimethylallyl diphosphate + Isopentenyl diphosphate <=> Diphosphate + Geranyl diphosphate (R01658, EC 2.5.1.1). Catalysed by farnesyl diphosphate synthase: BcanWSM471_07680, BcanWSM471_36100; geranylgeranyl diphosphate synthase, type II: BcanWSM471_03925.
2. Geranyl diphosphate + Isopentenyl diphosphate <=> trans,trans-Farnesyl diphosphate. Geranyl diphosphate + Isopentenyl diphosphate <=> Diphosphate + trans,trans-Farnesyl diphosphate (R02003, EC 2.5.1.10). Catalysed by farnesyl diphosphate synthase: BcanWSM471_07680, BcanWSM471_36100; geranylgeranyl diphosphate synthase, type II: BcanWSM471_03925.
3. trans,trans-Farnesyl diphosphate + Isopentenyl diphosphate <=> Geranylgeranyl diphosphate. trans,trans-Farnesyl diphosphate + Isopentenyl diphosphate <=> Diphosphate + Geranylgeranyl diphosphate (R02061, EC 2.5.1.29). Catalysed by geranylgeranyl diphosphate synthase, type II: BcanWSM471_03925.

## Reaction sequence 90 (genes listed for only part of it)
1. D-Ribulose 5-phosphate <=> D-Arabinose 5-phosphate. D-Arabinose 5-phosphate <=> D-Ribulose 5-phosphate (R01530, EC 5.3.1.13). Catalysed by arabinose-5-phosphate isomerase: BcanWSM471_33635.
2. D-Arabinose 5-phosphate <=> 3-Deoxy-D-manno-octulosonate 8-phosphate. 3-Deoxy-D-manno-octulosonate 8-phosphate + Orthophosphate <=> Phosphoenolpyruvate + D-Arabinose 5-phosphate + H2O (R03254, EC 2.5.1.55). Catalysed by 2-dehydro-3-deoxyphosphooctonate aldolase (KDO 8-P synthase): kdsA (BcanWSM471_21455).
3. 3-Deoxy-D-manno-octulosonate 8-phosphate <=> 3-Deoxy-D-manno-octulosonate. Reaction R03350. No gene is listed for this step.
4. 3-Deoxy-D-manno-octulosonate <=> CMP-3-deoxy-D-manno-octulosonate. CTP + 3-Deoxy-D-manno-octulosonate <=> Diphosphate + CMP-3-deoxy-D-manno-octulosonate (R03351, EC 2.7.7.38). Catalysed by 3-deoxy-manno-octulosonate cytidylyltransferase (CMP-KDO synthetase): BcanWSM471_05900.

## Reaction sequence 91 (genes listed for only part of it)
1. Tetrahydrofolate <=> 5,10-Methylenetetrahydrofolate. Reaction R00945 (BcanWSM471_22425), as in step 6 of reaction sequence 60.
2. 5,10-Methylenetetrahydrofolate <=> 5,10-Methenyltetrahydrofolate. 5,10-Methylenetetrahydrofolate + NADP+ <=> 5,10-Methenyltetrahydrofolate + NADPH (R01220, EC 1.5.1.5). Catalysed by methylenetetrahydrofolate dehydrogenase (NADP+) / methenyltetrahydrofolate cyclohydrolase: BcanWSM471_01605, folD (BcanWSM471_08145).
3. 5,10-Methenyltetrahydrofolate <=> 10-Formyltetrahydrofolate. 5,10-Methenyltetrahydrofolate + H2O <=> 10-Formyltetrahydrofolate + H+ (R01655, EC 3.5.4.9). Catalysed by methylenetetrahydrofolate dehydrogenase (NADP+) / methenyltetrahydrofolate cyclohydrolase: BcanWSM471_01605, folD.
4. 10-Formyltetrahydrofolate <=> Tetrahydrofolate. Reaction R00943. No gene is listed for this step.

## Reaction sequence 92 (genes listed for only part of it)
1. 3,4-Dihydroxyphenylacetate <=> 2-Hydroxy-5-carboxymethylmuconate semialdehyde. 3,4-Dihydroxyphenylacetate + Oxygen <=> 2-Hydroxy-5-carboxymethylmuconate semialdehyde (R03303, EC 1.13.11.15). Catalysed by 3,4-dihydroxyphenylacetate 2,3-dioxygenase: hpaD (BcanWSM471_12240).
2. 2-Hydroxy-5-carboxymethylmuconate semialdehyde <=> 5-Carboxymethyl-2-hydroxymuconate. 2-Hydroxy-5-carboxymethylmuconate semialdehyde + NAD+ + H2O <=> 5-Carboxymethyl-2-hydroxymuconate + NADH + H+ (R04418, EC 1.2.1.60). Catalysed by 5-carboxymethyl-2-hydroxymuconic-semialdehyde dehydrogenase: hpaE (BcanWSM471_14125).
3. 5-Carboxymethyl-2-hydroxymuconate <=> 5-Carboxy-2-oxohept-3-enedioate (R04379, EC 5.3.3.10). Catalysed by 5-carboxymethyl-2-hydroxymuconate isomerase: BcanWSM471_14130.
4. 5-Carboxy-2-oxohept-3-enedioate <=> 2-Hydroxyhepta-2,4-dienedioate. Reaction R04380. No gene is listed for this step.
5. 2-Hydroxyhepta-2,4-dienedioate <=> 2-Oxohept-3-enedioate. Reaction R04134. No gene is listed for this step.

## Reaction sequence 93 (genes listed for only part of it)
1. Pyruvate <=> (R)-2-Methylmalate. Reaction R07399. No gene is listed for this step.
2. (R)-2-Methylmalate <=> 2-Methylmaleate. (R)-2-Methylmalate <=> 2-Methylmaleate + H2O (R03896, EC 4.2.1.35). Catalysed by 3-isopropylmalate/(R)-2-methylmalate dehydratase large subunit: leuC; 3-isopropylmalate/(R)-2-methylmalate dehydratase small subunit: leuD.
3. 2-Methylmaleate <=> D-erythro-3-Methylmalate. 2-Methylmaleate + H2O <=> D-erythro-3-Methylmalate (R03898, EC 4.2.1.35). Catalysed by 3-isopropylmalate/(R)-2-methylmalate dehydratase large subunit: leuC; 3-isopropylmalate/(R)-2-methylmalate dehydratase small subunit: leuD.
4. D-erythro-3-Methylmalate <=> 2-Oxobutanoate. 2-Oxobutanoate + CO2 + NADH + H+ <=> D-erythro-3-Methylmalate + NAD+ (R00994, EC 1.1.1.85). Catalysed by 3-isopropylmalate dehydrogenase: leuB, BcanWSM471_13065, BcanWSM471_13280.

## Reaction sequence 94 (genes listed for only part of it)
1. Nicotinate <=> 6-Hydroxynicotinate. Nicotinate + H2O + 2 Ferricytochrome <=> 6-Hydroxynicotinate + 2 Ferrocytochrome + 2 H+ (R09473, EC 1.17.2.1). Catalysed by nicotinate dehydrogenase subunit A: BcanWSM471_16550, BcanWSM471_26755; nicotinate dehydrogenase subunit B: BcanWSM471_16545.
2. 6-Hydroxynicotinate <=> 2,5-Dihydroxypyridine. Reaction R08764. No gene is listed for this step.
3. 2,5-Dihydroxypyridine <=> N-Formylmaleamic acid. 2,5-Dihydroxypyridine + Oxygen <=> N-Formylmaleamic acid (R09125, EC 1.13.11.9). Catalysed by 2,5-dihydroxypyridine 5,6-dioxygenase: BcanWSM471_26940.
4. N-Formylmaleamic acid <=> Maleamate. Reaction R09126. No gene is listed for this step.
5. Maleamate <=> Maleic acid. Reaction R03540. No gene is listed for this step.
6. Maleic acid <=> Fumarate (R01087, EC 5.2.1.1). Catalysed by maleate isomerase: BcanWSM471_16025.

## Reaction sequence 95 (genes listed for only part of it)
1. GMP <=> Guanosine. GMP + H2O <=> Guanosine + Orthophosphate (R01227, EC 3.1.3.5). Catalysed by 5'-nucleotidase: BcanWSM471_12450; 5'/3'-nucleotidase: surE.
2. Guanosine <=> Guanine. Guanosine + Orthophosphate <=> Guanine + alpha-D-Ribose 1-phosphate (R02147, EC 2.4.2.1). Catalysed by purine-nucleoside/S-methyl-5'-thioadenosine phosphorylase / adenosine deaminase: pgeF.
3. Guanine <=> Xanthine. Reaction R01676. No gene is listed for this step.
4. Xanthine <=> Urate. Reaction R02103 (BcanWSM471_09270, BcanWSM471_11085, BcanWSM471_15200, BcanWSM471_09265, BcanWSM471_11080, BcanWSM471_15205, BcanWSM471_09260, BcanWSM471_11075, BcanWSM471_15210), as in step 7 of reaction sequence 23.

## Reaction sequence 96 (genes listed for only part of it)
1. 5-(2-Hydroxyethyl)-4-methylthiazole <=> 4-Methyl-5-(2-phosphooxyethyl)thiazole. Reaction R04448. No gene is listed for this step.
2. New starting compound: 4-Amino-5-hydroxymethyl-2-methylpyrimidine <=> 4-Amino-2-methyl-5-(phosphooxymethyl)pyrimidine. ATP + 4-Amino-5-hydroxymethyl-2-methylpyrimidine <=> ADP + 4-Amino-2-methyl-5-(phosphooxymethyl)pyrimidine (R03471, EC 2.7.1.49). Catalysed by hydroxymethylpyrimidine/phosphomethylpyrimidine kinase: thiD.
3. 4-Amino-2-methyl-5-(phosphooxymethyl)pyrimidine <=> 4-Amino-5-hydroxymethyl-2-methylpyrimidine diphosphate. Reaction R04509 (thiD), as in step 7 of reaction sequence 74.
4. 4-Amino-5-hydroxymethyl-2-methylpyrimidine diphosphate + 4-Methyl-5-(2-phosphooxyethyl)thiazole <=> Thiamin monophosphate. 4-Amino-5-hydroxymethyl-2-methylpyrimidine diphosphate + 4-Methyl-5-(2-phosphooxyethyl)thiazole <=> Diphosphate + Thiamin monophosphate (R03223, EC 2.5.1.3). Catalysed by thiamine-phosphate pyrophosphorylase: BcanWSM471_06400, BcanWSM471_29340.

## Reaction sequence 97 (genes listed for only part of it)
1. S,S-Dimethyl-beta-propiothetin <=> 3-(Methylthio)propanoate. Reaction R10333. No gene is listed for this step.
2. 3-(Methylthio)propanoate <=> 3-(Methylthio)propanoyl-CoA. ATP + 3-(Methylthio)propanoate + CoA <=> AMP + Diphosphate + 3-(Methylthio)propanoyl-CoA (R10820, EC 6.2.1.44). Catalysed by 3-(methylthio)propionyl---CoA ligase: BcanWSM471_12280, BcanWSM471_16735, BcanWSM471_20310.
3. 3-(Methylthio)propanoyl-CoA <=> 3-(Methylthio)acryloyl-CoA. 3-(Methylthio)propanoyl-CoA + Acceptor <=> 3-(Methylthio)acryloyl-CoA + Reduced acceptor (R11130, EC 1.3.99.41). Catalysed by 3-(methylsulfanyl)propanoyl-CoA dehydrogenase: BcanWSM471_04970, BcanWSM471_12465.
4. 3-(Methylthio)acryloyl-CoA <=> Methanethiol + Acetaldehyde. 3-(Methylthio)acryloyl-CoA + 2 H2O <=> Acetaldehyde + Methanethiol + CoA + CO2 (R10936, EC 4.2.1.155). Catalysed by (methylthio)acryloyl-CoA hydratase: BcanWSM471_05700.

## Reaction sequence 98 (genes listed for only part of it)
1. 1,6-Anhydro-N-acetyl-beta-muramate <=> N-Acetylmuramic acid 6-phosphate. ATP + 1,6-Anhydro-N-acetyl-beta-muramate + H2O <=> ADP + N-Acetylmuramic acid 6-phosphate (R12755, EC 2.7.1.170). Catalysed by anhydro-N-acetylmuramic acid kinase: BcanWSM471_18945.
2. N-Acetylmuramic acid 6-phosphate <=> N-Acetylmuramate. Reaction R11785. No gene is listed for this step.
3. N-Acetylmuramate <=> N-Acetylmuramic acid alpha-1-phosphate. N-Acetylmuramate + ATP <=> N-Acetylmuramic acid alpha-1-phosphate + ADP (R11024, EC 2.7.1.221). Catalysed by N-acetylmuramate 1-kinase: BcanWSM471_00585.
4. N-Acetylmuramic acid alpha-1-phosphate <=> UDP-N-acetylmuramate. N-Acetylmuramic acid alpha-1-phosphate + UTP <=> UDP-N-acetylmuramate + Diphosphate (R11025, EC 2.7.7.99). Catalysed by N-acetyl-alpha-D-muramate 1-phosphate uridylyltransferase: BcanWSM471_00595.

## Reaction sequence 99 (genes listed for only part of it)
1. L-Methionine <=> S-Adenosyl-L-methionine. Orthophosphate + Diphosphate + S-Adenosyl-L-methionine <=> ATP + L-Methionine + H2O (R00177, EC 2.5.1.6). Catalysed by S-adenosylmethionine synthetase: metK (BcanWSM471_26370).
2. S-Adenosyl-L-methionine <=> S-Adenosyl-L-homocysteine. Reaction R04858. No gene is listed for this step.
3. S-Adenosyl-L-homocysteine <=> L-Homocysteine. S-Adenosyl-L-homocysteine + H2O <=> Adenosine + L-Homocysteine (R00192, EC 3.13.2.1). Catalysed by adenosylhomocysteinase: ahcY (BcanWSM471_26365).
4. L-Serine + L-Homocysteine <=> L-Cystathionine. Reaction R01290. No gene is listed for this step.

## Reaction sequence 100 (genes listed for only part of it)
1. Putrescine <=> N-Acetylputrescine. Reaction R01156. No gene is listed for this step.
2. N-Acetylputrescine <=> N4-Acetylaminobutanal. N-Acetylputrescine + H2O + Oxygen <=> N4-Acetylaminobutanal + Ammonia + Hydrogen peroxide (R04025, EC 1.4.3.4). Catalysed by monoamine oxidase: BcanWSM471_01635.
3. N4-Acetylaminobutanal <=> 4-Acetamidobutanoate. N4-Acetylaminobutanal + NAD+ + H2O <=> 4-Acetamidobutanoate + NADH + H+ (R05050, EC 1.2.1.3). Catalysed by aldehyde dehydrogenase (NAD+): BcanWSM471_08440, BcanWSM471_13460, BcanWSM471_16340, BcanWSM471_33415.
4. 4-Acetamidobutanoate <=> 4-Aminobutanoate. Reaction R01987. No gene is listed for this step.

## Reaction sequence 101 (genes listed for only part of it)
1. D-Galactose <=> alpha-D-Galactose (R10619, EC 5.1.3.3). Catalysed by aldose 1-epimerase: BcanWSM471_15320.
2. alpha-D-Galactose <=> alpha-D-Galactose 1-phosphate. Reaction R01092. No gene is listed for this step.
3. alpha-D-Galactose 1-phosphate + UDP-glucose <=> UDP-alpha-D-galactose + D-Glucose 1-phosphate. Reaction R00955. No gene is listed for this step.
4. UDP-alpha-D-galactose <=> UDP-glucose. UDP-glucose <=> UDP-alpha-D-galactose (R00291, EC 5.1.3.2). Catalysed by UDP-glucose 4-epimerase: BcanWSM471_15660, BcanWSM471_24010, galE (BcanWSM471_26325).

## Reaction sequence 102 (genes listed for only part of it)
1. Catechol <=> cis,cis-Muconate. Catechol + Oxygen <=> cis,cis-Muconate (R00817, EC 1.13.11.1). Catalysed by catechol 1,2-dioxygenase: BcanWSM471_36200.
2. cis,cis-Muconate <=> (S)-5-Oxo-2,5-dihydrofuran-2-acetate. Reaction R06989. No gene is listed for this step.
3. (S)-5-Oxo-2,5-dihydrofuran-2-acetate <=> 2-Oxo-2,3-dihydrofuran-5-acetate. Reaction R06990. No gene is listed for this step.
4. 2-Oxo-2,3-dihydrofuran-5-acetate <=> 3-Oxoadipate. 2-Oxo-2,3-dihydrofuran-5-acetate + H2O <=> 3-Oxoadipate (R02991, EC 3.1.1.24). Catalysed by 3-oxoadipate enol-lactonase: pcaD (BcanWSM471_25115).

## Reaction sequence 103
1. Starch <=> D-Glucose 1-phosphate. Starch + Orthophosphate <=> Amylose + D-Glucose 1-phosphate (R02111, EC 2.4.1.1). Catalysed by glycogen phosphorylase: BcanWSM471_04795; 4-alpha-glucanotransferase: malQ (BcanWSM471_29850).
2. D-Glucose 1-phosphate <=> D-Glucose 6-phosphate (R08639, EC 5.4.2.2). Catalysed by phosphoglucomutase: pgm; phosphomannomutase / phosphoglucomutase: BcanWSM471_03415.

## Reaction sequence 104 (genes listed for only part of it)
1. Ectoine <=> N(alpha)-Acetyl-L-2,4-diaminobutyrate. Reaction R09800. No gene is listed for this step.
2. N(alpha)-Acetyl-L-2,4-diaminobutyrate <=> L-2,4-Diaminobutanoate. Reaction R09801. No gene is listed for this step.
3. L-2,4-Diaminobutanoate <=> L-Aspartate 4-semialdehyde. L-Glutamate + L-Aspartate 4-semialdehyde <=> 2-Oxoglutarate + L-2,4-Diaminobutanoate (R06977, EC 2.6.1.76). Catalysed by diaminobutyrate-2-oxoglutarate transaminase: ectB (BcanWSM471_07490); L-2,4-diaminobutyrate transaminase: BcanWSM471_08140.
4. L-Aspartate 4-semialdehyde <=> L-Aspartate. L-Aspartate 4-semialdehyde + NAD+ + H2O <=> L-Aspartate + NADH + H+ (R09805, EC 1.2.1.-). Catalysed by aspartate-semialdehyde dehydrogenase: BcanWSM471_08135.

## Reaction sequence 105 (genes listed for only part of it)
1. Sedoheptulose 7-phosphate <=> D-glycero-alpha-D-manno-Heptose 7-phosphate (R09769, EC 5.3.1.28). Catalysed by D-sedoheptulose 7-phosphate isomerase: BcanWSM471_24005.
2. D-glycero-alpha-D-manno-Heptose 7-phosphate <=> D-glycero-alpha-D-manno-Heptose 1,7-bisphosphate. Reaction R09770. No gene is listed for this step.
3. D-glycero-alpha-D-manno-Heptose 1,7-bisphosphate <=> D-glycero-alpha-D-manno-Heptose 1-phosphate. D-glycero-alpha-D-manno-Heptose 1,7-bisphosphate + H2O <=> D-glycero-alpha-D-manno-Heptose 1-phosphate + Orthophosphate (R09771, EC 3.1.3.83). Catalysed by D-glycero-D-manno-heptose 1,7-bisphosphate phosphatase: BcanWSM471_26530.
4. D-glycero-alpha-D-manno-Heptose 1-phosphate <=> GDP-D-glycero-alpha-D-manno-heptose. Reaction R09772. No gene is listed for this step.

## Further reactions
(25R)-3alpha,7alpha,12alpha-Trihydroxy-5beta-cholestan-26-oyl-CoA <=> (25S)-3alpha,7alpha,12alpha-Trihydroxy-5beta-cholestan-26-oyl-CoA (R08734, EC 5.1.99.4). Catalysed by alpha-methylacyl-CoA racemase: BcanWSM471_02545.
(25R)-3alpha,7alpha-Dihydroxy-5beta-cholestanoyl-CoA <=> (25S)-3alpha,7alpha-Dihydroxy-5beta-cholestanoyl-CoA (R08739, EC 5.1.99.4). Catalysed by alpha-methylacyl-CoA racemase: BcanWSM471_02545.
Catechol <=> 2-Hydroxymuconate semialdehyde. Catechol + Oxygen <=> 2-Hydroxymuconate semialdehyde (R00816, EC 1.13.11.2). Catalysed by catechol 2,3-dioxygenase: BcanWSM471_31955, BcanWSM471_35740.
2-Hydroxymuconate <=> gamma-Oxalocrotonate (R03966, EC 5.3.2.6). Catalysed by 4-oxalocrotonate tautomerase: BcanWSM471_23250, BcanWSM471_32765.
4-Methylcatechol <=> 2-Hydroxy-5-methyl-cis,cis-muconic semialdehyde. 4-Methylcatechol + Oxygen <=> 2-Hydroxy-5-methyl-cis,cis-muconic semialdehyde (R05295, EC 1.13.11.2). Catalysed by catechol 2,3-dioxygenase: BcanWSM471_31955, BcanWSM471_35740.
2-Hydroxy-5-methyl-cis,cis-muconate <=> 2-Oxo-5-methyl-cis-muconate (R05389, EC 5.3.2.6). Catalysed by 4-oxalocrotonate tautomerase: BcanWSM471_23250, BcanWSM471_32765.
3-Oxo-OPC8-CoA <=> OPC6-CoA. OPC6-CoA + Acetyl-CoA <=> CoA + 3-Oxo-OPC8-CoA (R07891, EC 2.3.1.16). Catalysed by acetyl-CoA acyltransferase: BcanWSM471_05835, BcanWSM471_08270, BcanWSM471_32425, BcanWSM471_33900.
3-Oxo-OPC6-CoA <=> OPC4-CoA. OPC4-CoA + Acetyl-CoA <=> CoA + 3-Oxo-OPC6-CoA (R07895, EC 2.3.1.16). Catalysed by acetyl-CoA acyltransferase: BcanWSM471_05835, BcanWSM471_08270, BcanWSM471_32425, BcanWSM471_33900.
3-Oxo-OPC4-CoA <=> (+)-7-Isojasmonic acid CoA. (+)-7-Isojasmonic acid CoA + Acetyl-CoA <=> CoA + 3-Oxo-OPC4-CoA (R07899, EC 2.3.1.16). Catalysed by acetyl-CoA acyltransferase: BcanWSM471_05835, BcanWSM471_08270, BcanWSM471_32425, BcanWSM471_33900.
2-Oxoglutarate <=> L-Glutamate. L-Glutamate + NADP+ + H2O <=> 2-Oxoglutarate + Ammonia + NADPH + H+ (R00248, EC 1.4.1.13). Catalysed by glutamate synthase (NADPH) large chain: gltB (BcanWSM471_33615); glutamate synthase (NADPH) small chain: BcanWSM471_33620.
5-Methylthio-D-ribose <=> S-Methyl-5-thio-D-ribose 1-phosphate. ATP + 5-Methylthio-D-ribose <=> ADP + S-Methyl-5-thio-D-ribose 1-phosphate (R04143, EC 2.7.1.100). Catalysed by 5-methylthioribose kinase: mtnK (BcanWSM471_21875).
5'-Methylthioadenosine <=> S-Methyl-5-thio-D-ribose 1-phosphate. 5'-Methylthioadenosine + Orthophosphate <=> Adenine + S-Methyl-5-thio-D-ribose 1-phosphate (R01402, EC 2.4.2.28). Catalysed by 5'-methylthioadenosine phosphorylase: BcanWSM471_36035; purine-nucleoside/S-methyl-5'-thioadenosine phosphorylase / adenosine deaminase: pgeF.
S-Methyl-5-thio-D-ribose 1-phosphate <=> S-Methyl-5-thio-D-ribulose 1-phosphate (R04420, EC 5.3.1.23). Catalysed by methylthioribose-1-phosphate isomerase: mtnA (BcanWSM471_36030).
Geranylgeranyl diphosphate <=> Prephytoene diphosphate. 2 Geranylgeranyl diphosphate <=> Diphosphate + Prephytoene diphosphate (R02065, EC 2.5.1.32). Catalysed by 15-cis-phytoene synthase: BcanWSM471_21190.
Prephytoene diphosphate <=> 15-cis-Phytoene. Prephytoene diphosphate <=> Diphosphate + 15-cis-Phytoene (R04218, EC 2.5.1.32). Catalysed by 15-cis-phytoene synthase: BcanWSM471_21190.
Phosphoenolpyruvate <=> Pyruvate. ATP + Pyruvate <=> ADP + Phosphoenolpyruvate (R00200, EC 2.7.1.40). Catalysed by pyruvate kinase: pyk (BcanWSM471_31140).
(5S,6S)-6-Amino-5-hydroxycyclohexa-1,3-diene-1-carboxylate <=> (1R,6S)-6-Amino-5-oxocyclohex-2-ene-1-carboxylate (R09707, EC 5.3.3.17). Catalysed by trans-2,3-dihydro-3-hydroxyanthranilate isomerase: BcanWSM471_25010.
5-Methylphenazine-1-carboxylate <=> Pyocyanine. 5-Methylphenazine-1-carboxylate + NADH + Oxygen <=> Pyocyanine + NAD+ + CO2 + H2O (R11346, EC 1.14.13.218). Catalysed by 5-methylphenazine-1-carboxylate 1-monooxygenase: BcanWSM471_11595, BcanWSM471_26895.
Dolichyl phosphate D-mannose + [Protein]-L-serine <=> (Man)1 (Ser/Thr)1. Dolichyl phosphate D-mannose + [Protein]-L-serine <=> Dolichyl phosphate + G13027 (R07620, EC 2.4.1.109). Catalysed by dolichyl-phosphate-mannose-protein mannosyltransferase: BcanWSM471_11125.
5-Oxopentanoate <=> Glutarate. 5-Oxopentanoate + NAD+ + H2O <=> Glutarate + NADH + H+ (R02401, EC 1.2.1.20). Catalysed by succinate-semialdehyde dehydrogenase / glutarate-semialdehyde dehydrogenase: BcanWSM471_00325, BcanWSM471_24920.
Glutaryl-CoA <=> Crotonoyl-CoA. Glutaryl-CoA + Electron-transferring flavoprotein <=> Crotonoyl-CoA + Reduced electron-transferring flavoprotein + CO2 (R02488, EC 1.3.8.6). Catalysed by glutaryl-CoA dehydrogenase: BcanWSM471_12265.
D-Lysine <=> 6-Amino-2-oxohexanoate (R13034). Catalysed by D-lysine oxidase: BcanWSM471_18865.
L-Pipecolate <=> (S)-2,3,4,5-Tetrahydropyridine-2-carboxylate. (S)-2,3,4,5-Tetrahydropyridine-2-carboxylate <=> L-Pipecolate (R08414). Catalysed by L-pipecolate oxidase: BcanWSM471_31540.
L-2-Aminoadipate <=> 2-Oxoadipate. L-2-Aminoadipate + 2-Oxoglutarate <=> 2-Oxoadipate + L-Glutamate (R01939, EC 2.6.1.39). Catalysed by 2-aminoadipate transaminase: BcanWSM471_12245.
D-Ribulose 1-phosphate <=> Glycerone phosphate. D-Ribulose 1-phosphate <=> Glycerone phosphate + Glycolaldehyde (R12696, EC 4.1.2.17). Catalysed by L-fuculose-phosphate aldolase: BcanWSM471_16075, BcanWSM471_27345.
Demethylmenaquinol <=> Menaquinol. Demethylmenaquinol + S-Adenosyl-L-methionine <=> Menaquinol + S-Adenosyl-L-homocysteine (R09736, EC 2.1.1.163). Catalysed by demethylmenaquinone methyltransferase / 2-methoxy-6-polyprenyl-1,4-benzoquinol methylase: ubiE.
D-Xylulose <=> D-Xylulose 5-phosphate. ATP + D-Xylulose <=> ADP + D-Xylulose 5-phosphate (R01639, EC 2.7.1.17). Catalysed by xylulokinase: xylB (BcanWSM471_04505), xylB (BcanWSM471_12815).
Coproporphyrin III <=> Fe-coproporphyrin III. Fe-coproporphyrin III + 2 H+ <=> Coproporphyrin III + Fe2+ (R11329, EC 4.99.1.9). Catalysed by protoporphyrin/coproporphyrin ferrochelatase: hemH.
L-Galactose <=> L-Galactono-1,4-lactone. L-Galactose + NAD+ <=> L-Galactono-1,4-lactone + NADH + H+ (R07675, EC 1.1.1.122). Catalysed by D-threo-aldose 1-dehydrogenase: BcanWSM471_04530, BcanWSM471_16140.
Oxaloacetate <=> L-Aspartate. L-Aspartate + 2-Oxoglutarate <=> Oxaloacetate + L-Glutamate (R00355, EC 2.6.1.1). Catalysed by aspartate aminotransferase: BcanWSM471_32525.
Glycine <=> 5-Aminolevulinate. Succinyl-CoA + Glycine <=> 5-Aminolevulinate + CoA + CO2 (R00830, EC 2.3.1.37). Catalysed by 5-aminolevulinate synthase: hemA (BcanWSM471_05155).
Sirohydrochlorin <=> Siroheme. Siroheme + 2 H+ <=> Fe2+ + Sirohydrochlorin (R02864, EC 4.99.1.4). Catalysed by uroporphyrin-III C-methyltransferase / precorrin-2 dehydrogenase / sirohydrochlorin ferrochelatase: cysG.
N-Acetyl-L-citrulline <=> L-Citrulline. N-Acetyl-L-citrulline + H2O <=> Acetate + L-Citrulline (R09107, EC 3.5.1.16). Catalysed by acetylornithine deacetylase: BcanWSM471_18090, argE.
Anthraniloyl-CoA <=> 2-Methylquinolin-4-ol. Anthraniloyl-CoA + 2 Malonyl-CoA <=> 2-Methylquinolin-4-ol + 3 CO2 + 3 CoA (R12049, EC 2.3.1.-). Catalysed by acyl carrier protein: BcanWSM471_17715.
Indoleglycerol phosphate <=> Indole. Indoleglycerol phosphate <=> Indole + D-Glyceraldehyde 3-phosphate (R02340, EC 4.2.1.20). Catalysed by tryptophan synthase alpha chain: trpA; tryptophan synthase beta chain: trpB.
Nitrogen <=> Ammonia. 16 ATP + Nitrogen + 8 Reduced ferredoxin + 8 H+ + 16 H2O <=> 16 Orthophosphate + 16 ADP + 8 Oxidized ferredoxin + 2 Ammonia + Hydrogen (R05185, EC 1.18.6.1). Catalysed by nitrogenase molybdenum-iron protein alpha chain: nifD (BcanWSM471_06710); nitrogenase iron protein NifH: nifH (BcanWSM471_06820); nitrogenase molybdenum-iron protein beta chain: nifK (BcanWSM471_06715).
Acetate <=> Acetyl-CoA. ATP + Acetate + CoA <=> AMP + Diphosphate + Acetyl-CoA (R00235, EC 6.2.1.1). Catalysed by acetyl-CoA synthetase: acs (BcanWSM471_01475), BcanWSM471_17165, BcanWSM471_32265.
L-Gulonate <=> L-Gulono-1,4-lactone. L-Gulono-1,4-lactone + H2O <=> L-Gulonate (R02933, EC 3.1.1.17). Catalysed by gluconolactonase: BcanWSM471_08445, BcanWSM471_13465, BcanWSM471_14065, BcanWSM471_15850, BcanWSM471_16135, BcanWSM471_28230, BcanWSM471_29560.
5,10-Methylenetetrahydrofolate <=> 5-Methyltetrahydrofolate. 5-Methyltetrahydrofolate + NAD+ <=> 5,10-Methylenetetrahydrofolate + NADH + H+ (R07168, EC 1.5.1.54). Catalysed by methylenetetrahydrofolate reductase (NADH): metF (BcanWSM471_05885).
L-Tryptophan <=> Tryptamine. L-Tryptophan <=> Tryptamine + CO2 (R00685, EC 4.1.1.105, 4.1.1.28). Catalysed by aromatic-L-amino-acid/L-tryptophan decarboxylase: BcanWSM471_25955.
2-trans,6-trans-Farnesal <=> Farnesoic acid. 2-trans,6-trans-Farnesal + NAD+ + H2O <=> Farnesoic acid + NADH + H+ (R08146, EC 1.2.1.3). Catalysed by aldehyde dehydrogenase (NAD+): BcanWSM471_08440, BcanWSM471_13460, BcanWSM471_16340, BcanWSM471_33415.
L-Threonine <=> 2-Oxobutanoate. L-Threonine <=> 2-Oxobutanoate + Ammonia (R00996, EC 4.3.1.19). Catalysed by threonine dehydratase: BcanWSM471_05865, BcanWSM471_21185, BcanWSM471_26180, BcanWSM471_28490.
7,8-Dihydroneopterin 3'-triphosphate <=> 6-Pyruvoyltetrahydropterin. 7,8-Dihydroneopterin 3'-triphosphate <=> 6-Pyruvoyltetrahydropterin + Triphosphate (R04286, EC 4.2.3.12). Catalysed by 6-pyruvoyltetrahydropterin/6-carboxytetrahydropterin synthase: queD, BcanWSM471_11495.
L-Tyrosine <=> Tyramine. L-Tyrosine <=> Tyramine + CO2 (R00736, EC 4.1.1.28). Catalysed by aromatic-L-amino-acid/L-tryptophan decarboxylase: BcanWSM471_25955.
Ammonia <=> L-Glutamine. ATP + L-Glutamate + Ammonia <=> ADP + Orthophosphate + L-Glutamine (R00253, EC 6.3.1.2). Catalysed by glutamine synthetase: BcanWSM471_18160, glnA (BcanWSM471_22125), BcanWSM471_35465.
(2R)-3-Sulfolactate <=> 3-Sulfopyruvate. (2R)-3-Sulfolactate + NAD+ <=> 3-Sulfopyruvate + NADH + H+ (R07136, EC 1.1.1.37). Catalysed by malate dehydrogenase: mdh.
3-Oxopropanoate <=> Acetyl-CoA. 3-Oxopropanoate + CoA + NAD+ <=> Acetyl-CoA + CO2 + NADH + H+ (R00705, EC 1.2.1.18, 1.2.1.27). Catalysed by malonate-semialdehyde dehydrogenase (acetylating) / methylmalonate-semialdehyde dehydrogenase: BcanWSM471_17145.
3-Oxopropanoate <=> Acetyl-CoA. 3-Oxopropanoate + CoA + NADP+ <=> Acetyl-CoA + CO2 + NADPH + H+ (R00706, EC 1.2.1.18). Catalysed by malonate-semialdehyde dehydrogenase (acetylating) / methylmalonate-semialdehyde dehydrogenase: BcanWSM471_17145.
L-Serine <=> Pyruvate. L-Serine <=> Pyruvate + Ammonia (R00220, EC 4.3.1.19). Catalysed by threonine dehydratase: BcanWSM471_05865, BcanWSM471_21185, BcanWSM471_26180, BcanWSM471_28490.
3-Aminopropanal <=> beta-Alanine. 3-Aminopropanal + NAD+ + H2O <=> beta-Alanine + NADH + H+ (R00904, EC 1.2.1.3). Catalysed by aldehyde dehydrogenase (NAD+): BcanWSM471_08440, BcanWSM471_13460, BcanWSM471_16340, BcanWSM471_33415.
CDP-3,6-dideoxy-D-glucose <=> CDP-3,6-dideoxy-D-mannose (R04266, EC 5.1.3.10). Catalysed by CDP-paratose 2-epimerase: BcanWSM471_27870.
L-Histidine <=> Hercynine. L-Histidine + 3 S-Adenosyl-L-methionine + H+ <=> Hercynine + 3 S-Adenosyl-L-homocysteine (R01169, EC 2.1.1.44). Catalysed by L-histidine Nalpha-methyltransferase: egtD (BcanWSM471_25355).
UDP-N-acetyl-alpha-D-glucosamine <=> UDP-N-acetyl-2-amino-2-deoxy-D-glucuronate. UDP-N-acetyl-alpha-D-glucosamine + 2 NAD+ + H2O <=> UDP-N-acetyl-2-amino-2-deoxy-D-glucuronate + 2 NADH + 2 H+ (R00421, EC 1.1.1.136). Catalysed by UDP-N-acetyl-D-glucosamine dehydrogenase: BcanWSM471_26610.

Name of this pathway: Metabolic pathways - Bradyrhizobium canariense
KEGG pathway bcan01100
